Pathway: Streptomycin biosynthesis - Corynebacterium diphtheriae HC04
KEGG pathway cda00521
Organism: Corynebacterium diphtheriae HC04 (Prokaryotes > Bacteria > Actinomycetota > Corynebacterium)
Projected from a reference pathway through KEGG orthologs, so not all of it need apply to this organism.
Class: Metabolism > Biosynthesis of other secondary metabolites

Streptomycin is an aminocyclitol-aminoglycoside antibiotic produced by Streptomyces griseus. Streptomycin consists of aminocyclitol (streptidine), 6-deoxyhexose (streptose), and N-methyl-L-glucosamine moieties, which are formed by independent biosynthetic pathways. All of the moieties are derived from D-glucose. The streptidine moiety is synthesized via myo-inositol, which is then oxidized at C-1 and transaminated to give scyllo-inosamine. After phosphorylation, the compound is transamidinated by arginine. The same procedure is repeated at the C-3 position. The streptose moiety is made from D-glucose via a dTDP-glucose pathway. The exact biosynthetic route for the N-methyl-L-glucosamine moiety is unknown, though the biosynthetic gene cluster have been proposed.

dTDP-L-Rha biosynthesis, Glc-1P => dTDP-L-Rha (module M00793, complete in this genome)
(1) D-Glucose 1-phosphate => dTDP-glucose. dTTP + D-Glucose 1-phosphate <=> Diphosphate + dTDP-glucose (R02328, EC 2.7.7.24). Catalysed by glucose-1-phosphate thymidylyltransferase: rmlA (CDHC04_0271).
(2) dTDP-glucose => dTDP-4-oxo-6-deoxy-D-glucose. dTDP-glucose <=> dTDP-4-oxo-6-deoxy-D-glucose + H2O (R06513, EC 4.2.1.46). Catalysed by dTDP-glucose 4,6-dehydratase: rmlB (CDHC04_0273).
(3) dTDP-4-oxo-6-deoxy-D-glucose <=> dTDP-4-dehydro-beta-L-rhamnose (R06514, EC 5.1.3.13). Catalysed by dTDP-4-dehydrorhamnose 3,5-epimerase/reductase: rmlD (CDHC04_0272).
(4) dTDP-4-dehydro-beta-L-rhamnose => dTDP-L-rhamnose. dTDP-L-rhamnose + NADP+ <=> dTDP-4-dehydro-beta-L-rhamnose + NADPH + H+ (R02777, EC 1.1.1.133). Catalysed by dTDP-4-dehydrorhamnose 3,5-epimerase/reductase: rmlD.

Further reactions
* D-Glucose 1-phosphate <=> D-Glucose 6-phosphate (R08639, EC 5.4.2.2). Catalysed by phosphoglucomutase: pgm (CDHC04_1770).
* D-Glucose 6-phosphate <=> 1D-myo-Inositol 3-phosphate (R07324, EC 5.5.1.4). Catalysed by myo-inositol-1-phosphate synthase: CDHC04_0081.
* 1D-myo-Inositol 3-phosphate => myo-Inositol. 1D-myo-Inositol 3-phosphate + H2O <=> myo-Inositol + Orthophosphate (R01187, EC 3.1.3.25). Catalysed by myo-inositol-1(or 4)-monophosphatase: suhB (CDHC04_1326), impA (CDHC04_1472).
* D-Glucose => D-Glucose 6-phosphate. ATP + D-Glucose <=> ADP + D-Glucose 6-phosphate (R00299, EC 2.7.1.2). Catalysed by glucokinase: CDHC04_0421, glk (CDHC04_1531).

Modules complete in this genome
* dTDP-L-Rha biosynthesis, Glc-1P => dTDP-L-Rha (M00793)
